One subsystem of AGORA2 Acinetobacter calcoaceticus ANC 3680, a genome-scale metabolic model of Acinetobacter calcoaceticus ANC 3680, version 2.01: 23 reactions and 39 genes.

1. Aminoacetone:Oxygen Oxidoreductase (Deaminating) (Flavin-Containing), EC 1.4.3.21, 1.4.3.4, 1.4.3.6
   ammonioacetone + H2O + O2 → Hydrogen peroxide + methylglyoxal + Ammonium  (cytosol)
   Genes: F937_RS11480 or DY143_RS17725 [WP_044425777.1]
   Rhea 28189; KEGG R02529; MetaNetX MNXR95149

2. O3-Acetyl-L-serine acetate-lyase (adding 3,4-dihydroxypyridin-1-yl)
   3,4-Dihydroxypyridine + O-Acetyl-L-serine ⇌ 3-(3,4-Dihydroxypyridin-1-yl)-L-alanine + Acetate + 2 H+  (cytosol)
   Genes: F937_RS04160

3. O3-acetyl-L-serine:pyrazole 1-(2-amino-2-carboxyethyl)transferase
   O-Acetyl-L-serine + Pyrazole ⇌ Acetate + beta-Pyrazol-1-ylalanine + H+  (cytosol)
   Genes: kdsA [WP_003652054.1]

4. aspartate kinase, irreversible
   L-aspartate + ATP → 4-Phospho-L-aspartate + ADP  (cytosol)
   Genes: 1217653.3.3227.peg

5. aspartate-semialdehyde dehydrogenase, EC 1.2.1.11
   L-Aspartate 4-semialdehyde + NADP+ + phosphate ⇌ 4-Phospho-L-aspartate + H+ + NADPH  (cytosol)
   Genes: 1217653.3.453_2.peg
   MetaNetX MNXR832

6. choline dehydrogenase, EC 1.1.1.-, 1.1.1.1
   Choline + NAD+ → betaine aldehyde + H+ + NADH  (cytosol)
   Genes: (WP_005042369.1 or F937_RS17385) or (F937_RS12100 or F937_RS10505 or F937_RS04770 or F937_RS10185 or F937_RS01210 or F937_RS08350)
   Rhea 33054; KEGG R08557; MetaNetX MNXR96697

7. betaine-aldehyde dehydrogenase, EC 1.2.1.8
   betaine aldehyde + H2O + NAD+ → glycine betaine + 2 H+ + NADH  (cytosol)
   Genes: F937_RS17380
   Rhea 15308; KEGG R02565; MetaNetX MNXR96237

8. betaine-aldehyde dehydrogenase, EC 1.2.1.8
   betaine aldehyde + H2O + NADP+ → glycine betaine + 2 H+ + NADPH  (cytosol)
   Genes: F937_RS17380
   Rhea 30070; KEGG R02566; MetaNetX MNXR96238

9. glycine cleavage complex, EC 2.1.2.10
   S-Aminomethyldihydrolipoylprotein + 5,6,7,8-Tetrahydrofolate → Dihydrolipolprotein + 5,10-Methylenetetrahydrofolate + Ammonium  (cytosol)
   Genes: (F937_RS13920 and unknown gene) or (WP_005038838.1 or F937_RS07505)
   MetaNetX MNXR82977

10. glycine-cleavage complex, EC 1.8.1.4
   Dihydrolipolprotein + NAD+ → H+ + Lipoylprotein + NADH  (cytosol)
   Genes: F937_RS00035 or (unknown gene and F937_RS13920) or (unknown gene and F937_RS13920 and unknown gene)
   MetaNetX MNXR2572

11. Glycine Hydroxymethyltransferase, Reversible, EC 2.1.2.1
   L-serine + 5,6,7,8-Tetrahydrofolate ⇌ Glycine + H2O + 5,10-Methylenetetrahydrofolate  (cytosol)
   Genes: 1217653.3.1748.peg
   Rhea 15484; KEGG R00945; MetaNetX MNXR100142

12. glycerate dehydrogenase, EC 1.1.1.29
   H+ + 3-hydroxypyruvate + NADH ⇌ D-glycerate + NAD+  (cytosol)
   Genes: F937_RS09280 or F937_RS09280 or F937_RS09280
   MetaNetX MNXR2769

13. Glycerate dehydrogenase (NADP), EC 1.1.1.79, 1.1.1.81
   H+ + 3-hydroxypyruvate + NADPH ⇌ D-glycerate + NADP+  (cytosol)
   Genes: F937_RS09280 or F937_RS09280
   MetaNetX MNXR3016

14. homoserine dehydrogenase (NADH), EC 1.1.1.3
   L-homoserine + NAD+ ⇌ L-Aspartate 4-semialdehyde + H+ + NADH  (cytosol)
   Genes: 1217653.3.2593.peg or 1217653.3.635.peg
   MetaNetX MNXR3044

15. homoserine dehydrogenase (NADPH), EC 1.1.1.3
   L-homoserine + NADP+ ⇌ L-Aspartate 4-semialdehyde + H+ + NADPH  (cytosol)
   Genes: 1217653.3.2593.peg or 1217653.3.635.peg
   MetaNetX MNXR3045

16. homoserine kinase, EC 2.7.1.39
   ATP + L-homoserine → ADP + H+ + O-phosphonato-L-homoserine(2-)  (cytosol)
   Genes: 1217653.3.1143_6.peg or 1217653.3.171_6.peg
   Rhea 13988; KEGG R01771; MetaNetX MNXR100737

17. Threonine Synthase, EC 4.2.3.1
   H2O + O-phosphonato-L-homoserine(2-) → phosphate + L-threonine  (cytosol)
   Genes: 1217653.3.636.peg
   KEGG R01466; MetaNetX MNXR104846

18. L-Threonine Deaminase, EC 4.3.1.19
   L-threonine → 2-Oxobutanoate + Ammonium  (cytosol)
   Genes: 1217653.3.152_1.peg or 1217653.3.1637_2.peg or 1217653.3.2185_1.peg
   KEGG R00996; MetaNetX MNXR104714

19. O-carbamoyl-L-serine ammonia-lyase (decarboxylating; pyruvate-forming)
   H2O + H+ + O-Carbamoyl-L-serine ⇌ CO2 + 2 Ammonium + Pyruvate  (cytosol)
   Genes: WP_005041614.1

20. 3-Phospho-D-glycerateNAD+ 2-oxidoreductase, EC 1.1.1.95
   3-Phospho-D-glycerate + NAD+ ⇌ 3-phosphonatooxypyruvate(3-) + H+ + NADH  (cytosol)
   Genes: 1217653.3.1229.peg
   MetaNetX MNXR4184

21. Phosphoserine Transaminase, EC 2.6.1.52
   3-phosphonatooxypyruvate(3-) + L-glutamate → 2-Oxoglutarate + O-Phospho-L-serine  (cytosol)
   Genes: 1217653.3.1449_2.peg
   Rhea 14332; KEGG R04173; MetaNetX MNXR103225

22. Phosphoserine Phosphatase (L-Serine), EC 3.1.3.3
   H2O + O-Phospho-L-serine → phosphate + L-serine  (cytosol)
   Genes: 1217653.3.1345_4.peg or 1217653.3.1535_4.peg or 1217653.3.3102_4.peg or 1217653.3.471_4.peg or 1217653.3.980_4.peg
   Rhea 21211; KEGG R00582; MetaNetX MNXR103260

23. d_Serine deaminase, EC 4.3.1.18
   D-serine → Ammonium + Pyruvate  (cytosol)
   Genes: F937_RS17125 or WP_005042275.1
   MetaNetX MNXR84189

Genes: F937_RS11480, DY143_RS17725, F937_RS04160, kdsA, 1217653.3.453_2.peg, 1217653.3.3227.peg, F937_RS17380, WP_005042369.1, F937_RS17385, F937_RS12100, F937_RS10505, F937_RS04770, F937_RS10185, F937_RS01210, F937_RS08350, F937_RS13920, WP_005038838.1, F937_RS07505, F937_RS00035, 1217653.3.1748.peg, F937_RS09280, 1217653.3.2593.peg, 1217653.3.635.peg, 1217653.3.1143_6.peg, 1217653.3.171_6.peg, WP_005041614.1, 1217653.3.1229.peg, 1217653.3.1449_2.peg, 1217653.3.1345_4.peg, 1217653.3.1535_4.peg, 1217653.3.3102_4.peg, 1217653.3.471_4.peg, 1217653.3.980_4.peg, F937_RS17125, WP_005042275.1, 1217653.3.152_1.peg, 1217653.3.1637_2.peg, 1217653.3.2185_1.peg, 1217653.3.636.peg

Subsystem: Glycine, serine, alanine, and threonine metabolism